One subsystem of AGORA2 Escherichia coli 93 0055, a genome-scale metabolic model of Escherichia coli 93 0055, version 2.01: 6 reactions and 8 genes.

- L-Carnitinyl-CoA <-> crotonobetainyl-CoA + H2O in the cytosol. Carnityl-CoA dehydratse (EC 4.2.1.149), encoded by BE32_RS25060 or WP_001303785.1.
- 2,3-Dihydroxybenzoate + ATP + H+ -> (2,3-Dihydroxybenzoyl)adenylate + Diphosphate in the cytosol. 2,3-dihydroxybenzoate adenylate synthase (EC 2.7.7.58), encoded by BE32_RS22170.
- L-Arginyl-Protein + H2O + H+ <-> Ammonium + Protein L-citrulline in the cytosol. Protein arginine iminohydrolase, encoded by BE32_RS22500.
- NADP+ + Protein dithiol <-> H+ + NADPH + Protein disulfide in the cytosol. NADPH protein-disulfide oxidoreductase, encoded by BE32_RS01960.
- ATP + Dephospho-CoA + H+ <-> Adenine + 2-(5-triphosphoribosyl)-3-dephospho-CoA in the cytosol. triphosphoribosyl-dephospho-CoA synthase, encoded by BE32_RS10220 or WP_001295473.1.
- H2O + Peptide-L-methionine + Oxidized thioredoxin <-> Peptide-L-methionine (R)-S-oxide + Reduced thioredoxin in the cytosol. Peptide-methionine thioredoxin-disulfide S-oxidoreductase, encoded by BE32_RS14060.

Subsystem: Others